pstv7 (gregmedlock/psy_recon): Reactions with no subsystem
Organism: an organism or community that the file does not name
179 reactions and 194 genes.

reaction | equation | compartment | EC | gene rule | PMID
cellobiose glucohydrolase | H2O + CELB => 2 beta-D-Glucose | cytosol | 3.2.1.21 | PSPTO_4290 | -
beta-Carotene:oxygen 15,15'-oxidoreductase (bond-cleaving) | O2 + beta-Carotene <=> 2 Retinal | cytosol | 1.13.11.63, 1.14.99.36 | PSPTO_4235 | -
5-aminolevulinate hydro-lyase (adding 5-aminolevulinate and cyclizing; porphobilinogen-forming) | 2 5-Aminolevulinate => H+ + Porphobilinogen + 2 H2O | cytosol | 4.2.1.24 | PSPTO_5251 | -
porphobilinogen:(4-[2-carboxyethyl]-3-[carboxymethyl]pyrrol-2-yl)methyltransferase (hydrolysing) | H2O + 4 Porphobilinogen => 4 NH3 + Hydroxymethylbilane | cytosol | 2.5.1.61, 4.3.1.8 | PSPTO_0128 | -
Hydroxymethylbilane hydro-lyase(cyclizing) | Hydroxymethylbilane <=> UroporphyrinogenIII + H2O | cytosol | 4.2.1.75 | PSPTO_0129 | -
Uroporphyrinogen-III carboxy-lyase | 4 H+ + UroporphyrinogenIII <=> CoproporphyrinogenIII + 4 CO2 | cytosol | 4.1.1.37 | PSPTO_5118 | -
Coproporphyrinogen:oxygen oxidoreductase(decarboxylating) | O2 + 2 H+ + CoproporphyrinogenIII <=> ProtoporphyrinogenIX + 2 H2O + 2 CO2 | cytosol | 1.3.3.3 | PSPTO_0170 | -
coproporphyrinogen-III:S-adenosyl-L-methionine oxidoreductase(decarboxylating) | 2 S-Adenosyl-L-methionine + CoproporphyrinogenIII <=> 2 L-Methionine + 2 5'-Deoxyadenosine + 2 CO2 + ProtoporphyrinogenIX | cytosol | 1.3.98.3, 1.3.99.22 | PSPTO_1993 | -
GramNegativeBiomass auto biomass | 0.00309647 Calomide + 0.00309647 2-Demethylmenaquinone 8 + 0.00309647 Ca2+ + 0.00309647 Cl- + 0.00309647 Mg + 0.00309647 Mn2+ + 0.034 core oligosaccharide lipid A + 0.0244196 L-Alanine + 0.0146137 L-Arginine + 0.0073474 L-Asparagine + 0.012562 L-Aspartate + 0.00225162 L-Cysteine + 0.0130091 L-Glutamate + 0.0104828 L-Glutamine + 0.0176454 Glycine + 0.00527818 L-Histidine + 0.0114566 L-Isoleucine + 0.0262027 L-Leucine + 0.00863382 L-Lysine + 0.00549959 L-Methionine + 0.00835351 L-Phenylalanine + 0.0110034 L-Proline + 0.0141328 L-Serine + 0.0117418 L-Threonine + 0.003202 L-Tryptophan + 0.00587871 L-Tyrosine + 0.0162853 L-Valine + 0.00309647 10-Formyltetrahydrofolate + 0.00309647 5-Methyltetrahydrofolate + 0.00309647 ACP + 0.00309647 CoA + 0.00309647 FAD + 0.00309647 GSH + 0.00309647 Heme + 0.00309647 Riboflavin + 0.00309647 S-Adenosyl-L-methionine + 0.00309647 Siroheme + 0.00309647 Tetrahydrofolate + 0.00309647 Menaquinone 8 + 0.00309647 NAD + 0.00309647 NADP + 0.00309647 Ubiquinone-8 + 0.0250106 Bactoprenyl diphosphate + 0.00309647 Cu2+ + 0.00309647 Fe2+ + 0.00309647 fe3 + 0.00309647 K+ + 0.00309647 Pyridoxal phosphate + 0.00309647 Sulfate + 0.00309647 TPP + 0.00309647 Zn2+ + 0.010648 Anteisoheptadecanoylcardiolipin (B. subtilis) + 0.010648 Dianteisoheptadecanoylphosphatidylethanolamine + 0.010648 Dianteisoheptadecanoylphosphatidylglycerol + 0.010648 Diisoheptadecanoylphosphatidylethanolamine + 0.010648 Diisoheptadecanoylphosphatidylglycerol + 0.010648 Isoheptadecanoylcardiolipin (B. subtilis) + 0.010648 phosphatidylethanolamine dioctadecanoyl + 0.010648 Phosphatidylglycerol dioctadecanoyl + 0.010648 Stearoylcardiolipin (B. subtilis) + 0.00309647 Putrescine + 0.00309647 Spermidine + 40.0053 ATP + 0.00779455 CTP + 0.00564493 dATP + 0.00781915 dCTP + 0.00781915 dGTP + 0.00779455 GTP + 0.00564493 TTP + 0.00532759 UTP + 0.00309647 Co2+ + 35.5403 H2O => 0.00309647 Cobinamide + 0.00309647 Dimethylbenzimidazole + Biomass + 0.00309647 apo-ACP + 0.484595 PPi + 40 H+ + 39.9969 Phosphate + 40 ADP | cytosol | - | - | -
S-adenosyl-L-methionine:uroporphyrinogen-III C-methyltransferase | S-Adenosyl-L-methionine + UroporphyrinogenIII <=> S-Adenosyl-homocysteine + Precorrin 1 + H+ | cytosol | 2.1.1.107 | PSPTO_2300 | -
S-adenosyl-L-methionine:precorrin-1 C-methyltransferase | S-Adenosyl-L-methionine + Precorrin 1 <=> S-Adenosyl-homocysteine + Precorrin 2 | cytosol | 2.1.1.107 | PSPTO_3344 | -
S-Adenosyl-L-methionine:uroporphyrin-III C-methyltransferase | Precorrin 2 + NAD => NADH + 2 H+ + Sirohydrochlorin | cytosol | 1.3.1.76 | PSPTO_3344 | -
6,7-Dimethyl-8-(1-D-ribityl)lumazine:6,7-dimethyl-8-(1-D-ribityl)lumazine 2,3-butanediyltransferase | 2 6-7-Dimethyl-8--1-D-ribityllumazine + H+ => Riboflavin + 4--1-D-Ribitylamino-5-aminouracil | cytosol | 2.5.1.9 | PSPTO_0691 | -
Pyruvaldehyde:NAD+ oxidoreductase | NAD + 2-Oxopropanal + H2O <=> NADH + Pyruvate + 2 H+ | cytosol | 1.2.1.22, 1.2.1.23, 1.2.1.3 | PSPTO_2680 | -
ATP:pyruvate,water phosphotransferase | ATP + Pyruvate + H2O => Phosphate + AMP + Phosphoenolpyruvate + 3 H+ | cytosol | 2.7.9.2 | PSPTO_2292 | -
ATP:pyruvate 2-O-phosphotransferase | ATP + Pyruvate <=> ADP + Phosphoenolpyruvate + H+ | cytosol | 2.7.1.40 | PSPTO_4337 | -
trehalose transport via PEP:Pyr PTS | TRHL [extracellular space] + Phosphoenolpyruvate [cytosol] <=> Trehalose 6-phosphate [cytosol] + Pyruvate [cytosol] | several | - | unknown gene and PSPTO_0954 and unknown genes | -
(2S,3R)-3-hydroxybutane-1,2,3-tricarboxylate pyruvate-lyase (succinate-forming) | Methylisocitrate <=> Succinate + Pyruvate | cytosol | 4.1.3.30 | PSPTO_2287 | -
4-hydroxy-2-oxoglutarate glyoxylate-lyase (pyruvate-forming) | 4-Hydroxy-2-oxoglutarate <=> Glyoxalate + Pyruvate | cytosol | 4.1.3.16, 4.1.3.42 | PSPTO_1302 | -
L-Alanine:3-oxopropanoate aminotransferase | 3-Oxopropanoate + L-Alanine <=> beta-Alanine + Pyruvate | cytosol | 2.6.1.18 | PSPTO_0774 | -
(S)-2-Methyl-3-oxopropanoyl-CoA:pyruvate carboxyltransferase | D-methylmalonyl-CoA + Pyruvate <=> Propionyl-CoA + Oxaloacetate | cytosol | 2.1.3.1 | PSPTO_5081 and PSPTO_5083 and PSPTO_5084 and PSPTO_5085 | -
acetyl-CoA:oxaloacetate C-acetyltransferase (thioester-hydrolysing) | Oxaloacetate + H2O + Acetyl-CoA => Citrate + CoA + H+ | cytosol | 2.3.3.1, 2.3.3.16, 2.3.3.3 | PSPTO_2194 | -
citrate hydroxymutase | Citrate <=> Isocitrate | cytosol | 4.2.1.3 | PSPTO_3752 or PSPTO_2016 | -
Isocitrate:NADP+ oxidoreductase (decarboxylating) | NADP + Isocitrate <=> Oxalosuccinate + NADPH + H+ | cytosol | 1.1.1.42 | PSPTO_3356 | -
isocitrate hydro-lyase (cis-aconitate-forming) | Isocitrate <=> H2O + cis-Aconitate | cytosol | 4.2.1.3 | PSPTO_3752 or (PSPTO_2016 and PSPTO_3752) | -
citrate hydro-lyase (cis-aconitate-forming) | Citrate <=> cis-Aconitate + H2O | cytosol | 4.2.1.3, 4.2.1.4 | PSPTO_3752 or PSPTO_2016 | -
L-Aspartate:2-oxoglutarate aminotransferase | L-Aspartate + 2-Oxoglutarate <=> L-Glutamate + Oxaloacetate | cytosol | 2.6.1.1 | PSPTO_2925 | -
ATP:L-glutamate 5-phosphotransferase | L-Glutamate + ATP <=> L-Glutamyl 5-phosphate + ADP | cytosol | 2.7.2.11 | PSPTO_0800 | -
L-glutamate-5-semialdehyde:NADP+ 5-oxidoreductase (phosphorylating) | NADPH + H+ + L-Glutamyl 5-phosphate <=> NADP + Phosphate + L-Glutamate5-semialdehyde | cytosol | 1.2.1.41 | PSPTO_4829 | -
L-Glutamate 5-semialdehyde:NAD+ oxidoreductase | L-Glutamate5-semialdehyde + H2O + NAD => NADH + L-Glutamate + 2 H+ | cytosol | 1.2.1.88, 1.5.1.12 | PSPTO_1881 or PSPTO_3644 | -
L-Glutamate:NAD+ oxidoreductase (deaminating) | H2O + NAD + L-Glutamate <=> 2-Oxoglutarate + NADH + NH3 + H+ | cytosol | 1.4.1.2, 1.4.1.3, 1.4.1.4 | PSPTO_3757 | -
L-Phenylalanine:2-oxoglutarate aminotransferase | L-Phenylalanine + 2-Oxoglutarate <=> Phenylpyruvate + L-Glutamate | cytosol | 2.6.1.1, 2.6.1.5, 2.6.1.57 | PSPTO_5339 or PSPTO_2163 | -
L-Glutamate:ammonia ligase (ADP-forming) | ATP + NH3 + L-Glutamate => L-Glutamine + ADP + Phosphate + H+ | cytosol | 6.3.1.2 | PSPTO_0359 | -
L-Glutamine amidohydrolase | H2O + L-Glutamine => NH3 + L-Glutamate | cytosol | 3.5.1.2, 3.5.1.38, 6.3.5.4 | PSPTO_2488 | -
Acetyl-CoA:L-glutamate N-acetyltransferase | Acetyl-CoA + L-Glutamate => CoA + N-Acetyl-L-glutamate + H+ | cytosol | 2.3.1.1 | PSTPO_0324 | -
N2-Acetyl-L-ornithine:L-glutamate N-acetyltransferase | N-Acetylornithine + L-Glutamate <=> Ornithine + N-Acetyl-L-glutamate | cytosol | 2.3.1.35 | PSPTO_4399 | -
L-Arginine:glycine amidinotransferase | L-Arginine + Glycine <=> Ornithine + Glycocyamine | cytosol | 2.1.4.1 | PSPTO_0873 | -
L-ornithine carboxy-lyase (putrescine-forming) | Ornithine + H+ => Putrescine + CO2 | cytosol | 4.1.1.17 | PSPTO_4572 | -
S-Adenosylmethioninamine:putrescine 3-aminopropyltransferase | S-Adenosylmethioninamine + Putrescine => 5-Methylthioadenosine + Spermidine + H+ | cytosol | 2.5.1.16 | PSPTO_2055 | -
ornithine racemase | Ornithine <=> D-Ornithine | cytosol | 5.1.1.10, 5.1.1.12, 5.1.1.9 | PSPTO_0103 | -
Carbamoyl-phosphate:L-ornithine carbamoyltransferase | Ornithine + Carbamoylphosphate <=> Citrulline + Phosphate + H+ | cytosol | 2.1.3.3 | PSPTO_4164 | -
L-Citrulline:L-aspartate ligase (AMP-forming) | ATP + L-Aspartate + Citrulline <=> PPi + AMP + 2 H+ + L-Argininosuccinate | cytosol | 6.3.4.5 | PSPTO_4155 | -
2-(Nomega-L-arginino)succinate arginine-lyase (fumarate-forming) | L-Argininosuccinate <=> L-Arginine + Fumarate | cytosol | 4.3.2.1 | PSPTO_0125 | -
L-arginine carboxy-lyase (agmatine-forming) | L-Arginine + H+ => Agmatine + CO2 | cytosol | 4.1.1.19 | PSPTO_4842 | -
ARGt2 | L-Arginine [extracellular space] + H+ [extracellular space] <=> L-Arginine [cytosol] + H+ [cytosol] | several | - | - | -
L-Aspartate ammonia-lyase | L-Aspartate <=> Fumarate + NH3 | cytosol | 3.5.1.38, 4.3.1.1 | PSPTO_5499 | -
(S)-malate hydro-lyase (fumarate-forming) | L-Malate <=> H2O + Fumarate | cytosol | 4.2.1.2 | PSPTO_4339 or PSPTO_1731 or PSPTO_4461 | -
4-fumarylacetoacetate fumarylhydrolase | H+ + Fumarate + Acetoacetate <=> H2O + Fumarylacetoacetate | cytosol | 3.7.1.2 | PSPTO_5292 | -
ATP:N-acetyl-L-glutamate 5-phosphotransferase | ATP + N-Acetyl-L-glutamate <=> n-acetylglutamyl-phosphate + ADP | cytosol | 2.7.2.8 | PSPTO_0082 | -
glutamate racemase | L-Glutamate <=> D-Glutamate | cytosol | 5.1.1.3 | PSPTO_1112 | -
N-succinyl-L-glutamate amidohydrolase | N-Succinyl-L-glutamate + H2O <=> L-Glutamate + Succinate | cytosol | 3.5.1.96 | PSPTO_1838 | -
glutathione gamma-glutamylaminopeptidase | GSH + H2O <=> Cys-Gly + L-Glutamate | cytosol | 2.3.2.2, 3.4.19.13 | PSPTO_0787 | -
N-Formyl-L-glutamate amidohydrolase | N-Formyl-L-glutamate + H2O <=> Formate + L-Glutamate | cytosol | 3.5.1.68 | PSPTO_5278 | -
L-aspartate:L-glutamine amido-ligase (AMP-forming) | H2O + ATP + L-Aspartate + L-Glutamine <=> PPi + L-Asparagine + AMP + L-Glutamate + 2 H+ | cytosol | 6.3.5.4 | PSPTO_1633 | -
(S)-1-pyrroline-5-carboxylate:NAD+ oxidoreductase | 1-Pyrroline-5-carboxylate + 2 H2O + NAD <=> NADH + L-Glutamate + H+ | cytosol | 1.5.1.12 | PSPTO_5017 | -
L-Tyrosine:2-oxoglutarate aminotransferase | L-Tyrosine + 2-Oxoglutarate <=> p-hydroxyphenylpyruvate + L-Glutamate | cytosol | 2.6.1.1, 2.6.1.5, 2.6.1.57 | PSPTO_5339 | -
L-glutamine:D-fructose-6-phosphate isomerase (deaminating) | D-fructose-6-phosphate + L-Glutamine <=> D-Glucosamine phosphate + L-Glutamate | cytosol | 2.6.1.16 | PSPTO_5595 | -
L-Glutamate:L-cysteine gamma-ligase (ADP-forming) | L-Cysteine + ATP + L-Glutamate => ADP + Phosphate + H+ + gamma-Glutamylcysteine | cytosol | 6.3.2.2 | PSPTO_0325 | -
gamma-L-Glutamyl-L-cysteine:glycine ligase (ADP-forming) | Glycine + gamma-Glutamylcysteine + ATP => ADP + Phosphate + GSH + H+ | cytosol | 6.3.2.3 | PSPTO_5035 | -
L-Leucine:2-oxoglutarate aminotransferase | L-Leucine + 2-Oxoglutarate <=> 4MOP + L-Glutamate | cytosol | 2.6.1.42, 2.6.1.6, 2.6.1.67 | PSPTO_1332 | -
L-Valine:2-oxoglutarate aminotransferase | L-Valine + 2-Oxoglutarate <=> 3-Methyl-2-oxobutanoate + L-Glutamate | cytosol | 2.6.1.42, 2.6.1.6 | PSPTO_1332 | -
4-Aminobutanoate:2-oxoglutarate aminotransferase | GABA + 2-Oxoglutarate <=> 4-Oxobutanoate + L-Glutamate | cytosol | 2.6.1.19 | PSPTO_0259 or PSPTO_0301 | -
chorismate:L-glutamine aminotransferase | L-Glutamine + Chorismate <=> ADC + L-Glutamate | cytosol | 2.6.1.85 | PSPTO_2282 | -
L-Isoleucine:2-oxoglutarate aminotransferase | L-Isoleucine + 2-Oxoglutarate <=> 3MOP + L-Glutamate | cytosol | 2.6.1.42 | PSPTO_1332 | -
7,8-dihydropteroate:L-glutamate ligase (ADP-forming) | Dihydropteroate + ATP + L-Glutamate => Dihydrofolate + ADP + Phosphate + H+ | cytosol | 6.3.2.12, 6.3.2.17 | PSPTO_3814 | -
N2-Acetyl-L-ornithine:2-oxoglutarate aminotransferase | 2-Oxoglutarate + N-Acetylornithine <=> 2-Acetamido-5-oxopentanoate + L-Glutamate | cytosol | 2.6.1.11 | PSPTO_2618 | -
N-Formimino-L-glutamate formiminohydrolase | Formamide + L-Glutamate => N-Formimino-L-glutamate + H2O | cytosol | 3.5.3.8 | PSPTO_5728 | -
N-Formimino-L-glutamate iminohydrolase | H2O + N-Formimino-L-glutamate <=> NH3 + N-Formyl-L-glutamate | cytosol | 3.5.3.13 | PSPTO_5171 | -
(5-Glutamyl)-peptide:amino-acid 5-glutamyltransferase | L-3-Cyanoalanine + L-Glutamate <=> gamma-Glutamyl-beta-cyanoalanine + H2O | cytosol | 2.3.2.2 | PSPTO_0787 | -
3-Phosphoserine:2-oxoglutarate aminotransferase | phosphoserine + 2-Oxoglutarate <=> 3-Phosphonooxypyruvate + L-Glutamate | cytosol | 2.6.1.52 | PSPTO_1746 | -
N2-succinyl-L-ornithine:2-oxoglutarate 5-aminotransferase | N2-Succinyl-L-ornithine + 2-Oxoglutarate <=> N-Succinyl-L-glutamate 5-semialdehyde + L-Glutamate | cytosol | 2.6.1.13, 2.6.1.81 | PSPTO_1832 | -
O-Phospho-4-hydroxy-L-threonine:2-oxoglutarate aminotransferase | 4-(Phosphonooxy)-threonine + 2-Oxoglutarate <=> 2-Oxo-3-hydroxy-4-phosphobutanoate + L-Glutamate | cytosol | 2.6.1.52 | PSPTO_1746 | -
L-2-Aminoadipate:2-oxoglutarate aminotransferase | L-2-Aminoadipate + 2-Oxoglutarate <=> L-Glutamate + 2-Oxoadipate | cytosol | 2.6.1.39 | PSPTO_4775 or PSPTO_5504 or PSPTO_0096 | -
2-oxoadipate dehydrogenase complex | 2-Oxoadipate + NAD + CoA + H+ <=> NADH + CO2 + Glutaryl-CoA | cytosol | 1.2.4.2, 1.8.1.4, 2.3.1.61 | PSPTO_2199 and PSPTO_2200 and PSPTO_2201 | -
N-succinyl-L-glutamate 5-semialdehyde:NAD+ oxidoreductase | H2O + NAD + N-Succinyl-L-glutamate 5-semialdehyde => NADH + 2 H+ + N-Succinyl-L-glutamate | cytosol | 1.2.1.-, 1.2.1.71 | PSPTO_1835 | -
4-amino-4-deoxychorismate pyruvate-lyase | ADC => ABEE + Pyruvate + H+ | cytosol | 4.1.3.38 | PSPTO_3829 | -
2-dehydro-3-deoxy-D-galactonate-6-phosphate D-glyceraldehyde-3-phosphate-lyase (pyruvate-forming) | 2-Dehydro-3-deoxy-D-galactonate 6-phosphate <=> Glyceraldehyde3-phosphate + Pyruvate | cytosol | 4.1.2.21, 4.1.2.55 | PSPTO_2178 | -
2-Acetolactate pyruvate-lyase (carboxylating) | TPP + ALCTT <=> 2-Hydroxyethyl-ThPP + Pyruvate | cytosol | 2.2.1.6 | PSPTO_0981 and PSPTO_0982 | -
3-Mercaptopyruvate:cyanide sulfurtransferase | Sulfite + Mercaptopyruvate <=> H2S2O3 + Pyruvate | cytosol | 2.8.1.2 | PSPTO_0420 | -
3-mercaptopyruvate:cyanide sulfurtransferase | HCN + Mercaptopyruvate <=> Thiocyanate + Pyruvate + H+ | cytosol | 2.8.1.2 | PSPTO_0420 | -
L-Alanine:3-oxopropanoate aminotransferase | 3-Oxo-2-methylpropanoate + L-Alanine <=> L-3-Amino-isobutyrate + Pyruvate | cytosol | 2.6.1.18 | PSPTO_0774 | -
2-dehydro-3-deoxy-D-gluconate-6-phosphate D-glyceraldehyde-3-phosphate-lyase | 2-Keto-3-deoxy-6-phosphogluconate <=> Pyruvate + Glyceraldehyde3-phosphate | cytosol | 4.1.2.-, 4.1.2.14 | PSPTO_1302 | -
1-Deoxy-D-xylulose-5-phosphate pyruvate-lyase (carboxylating) | Pyruvate + H+ + Glyceraldehyde3-phosphate => 1-deoxy-D-xylulose5-phosphate + CO2 | cytosol | 2.2.1.7 | PSPTO_0698 | -
Pyridoxine 5'-phosphate synthase | NAD + 4-(Phosphonooxy)-threonine + 1-deoxy-D-xylulose5-phosphate <=> Pyridoxine phosphate + 2 H2O + NADH + Phosphate + CO2 + H+ | cytosol | - | PSPTO_4214 | -
rxn04732 | 2-Hydroxy-3-carboxybenzalpyruvate + H2O <=> 3-Formylsalicylic acid + Pyruvate | cytosol | 4.2.1.- | unknown gene | -
D-glucose transport via PEP:Pyr PTS | D-Glucose [extracellular space] + Phosphoenolpyruvate [cytosol] <=> D-glucose-6-phosphate [cytosol] + Pyruvate [cytosol] | several | - | PSPTO_0954 | -
N-Acetyl-D-glucosamine transport via PEP:Pyr PTS | N-Acetyl-D-glucosamine [extracellular space] + Phosphoenolpyruvate [cytosol] <=> N-Acetyl-D-glucosamine 6-phosphate [cytosol] + Pyruvate [cytosol] | several | - | PSPTO_0954 and unknown gene | -
D-fructose transport via PEP:Pyr PTS | D-Fructose [extracellular space] + Phosphoenolpyruvate [cytosol] <=> Pyruvate [cytosol] + D-fructose-1-phosphate [cytosol] | several | - | PSPTO_0954 and PSPTO_0956 | -
maltose transport via PEP:Pyr PTS | Maltose [extracellular space] + Phosphoenolpyruvate [cytosol] <=> maltose-6-phosphate [cytosol] + Pyruvate [cytosol] | several | - | PSPTO_0890 | -
D-mannose transport via PEP:Pyr PTS | D-Mannose [extracellular space] + Phosphoenolpyruvate [cytosol] <=> D-mannose-6-phosphate [cytosol] + Pyruvate [cytosol] | several | - | unknown genes and PSPTO_0954 and unknown genes | -
mannitol transport via PEP:Pyr PTS | D-Mannitol [extracellular space] + Phosphoenolpyruvate [cytosol] <=> D-mannitol-1-phosphate [cytosol] + Pyruvate [cytosol] | several | - | unknown gene and PSPTO_0954 and unknown genes | -
sucrose transport via PEP:Pyr PTS | Sucrose [extracellular space] + Phosphoenolpyruvate [cytosol] <=> 6-Phosphosucrose [cytosol] + Pyruvate [cytosol] | several | - | PSPTO_0890 | -
3-sulfolactate bisulfite-lyase | 3-Sulfolactate <=> Pyruvate + Sulfite | cytosol | 4.4.1.24 | PSPTO_4547 | -
Pyruvate Oxidase (2) | H2O + 1.5 O2 + Phosphate + Pyruvate + H+ <=> CO2 + 2 H2O2 + Acetylphosphate | cytosol | - | PSPTO_2510 | -
Coronatine Synthesis | Butyrate + L-Isoleucine + 3 Acetate + Pyruvate => Coronatine + 3 CO2 + 2 H+ + 3 H2O | cytosol | - | PSPTO_0259 or (PSPTO_0301 and PSPTO_4709 and PSPTO_4680) or (PSPTO_4685 and PSPTO_4681) or (PSPTO_4683 and PSPTO_4682 and PSPTO_4690 and PSPTO_4686 and PSPTO_4687) | -
Coronatine Transport | Coronatine [cytosol] => Coronatine [extracellular space] | several | - | - | -
ATP:D-fructose-1-phosphate 6-phosphotransferase | D-fructose-1-phosphate + ATP <=> D-fructose-1,6-bisphosphate + ADP + H+ | cytosol | 2.7.1.56 | PSPTO_0955 | -
2-succinyl-6-hydroxy-2,4-cyclohexadiene-1-carboxylate synthase | 4-Oxobutanoate + Isochorismate => SHCHC + Pyruvate | cytosol | - | PSPTO_2595 | -
4-Hydroxyphenylpyruvate:oxygen oxidoreductase (hydroxylating,decarboxylating) | O2 + p-hydroxyphenylpyruvate <=> CO2 + Homogentisate | cytosol | 1.13.11.27 | PSPTO_2346 | -
UTP:L-glutamine amido-ligase (ADP-forming) | UTP + H2O + ATP + L-Glutamine => CTP + ADP + Phosphate + L-Glutamate + 2 H+ | cytosol | 6.3.4.2 | PSPTO_1552 | -
hydrogen-carbonate:L-glutamine amido-ligase (ADP-forming, carbamate-phosphorylating) | H2CO3 + H2O + 2 ATP + L-Glutamine => Carbamoylphosphate + 2 ADP + Phosphate + L-Glutamate + 2 H+ | cytosol | 6.3.5.5 | PSPTO_4501 and PSPTO_4502 | -
Carbamoyl-phosphate:L-aspartate carbamoyltransferase | L-Aspartate + Carbamoylphosphate => N-Carbamoyl-L-aspartate + Phosphate + H+ | cytosol | 2.1.3.2 | PSPTO_5040 | -
Chorismate pyruvate-lyase (amino-accepting) | L-Glutamine + Chorismate => Pyruvate + L-Glutamate + H+ + Anthranilate | cytosol | 4.1.3.27 | (PSPTO_0592 and PSPTO_0568) or PSPTO_2287 | -
5-phosphoribosylamine:diphosphate phospho-alpha-D-ribosyltransferase (glutamate-amidating) | PRPP + H2O + L-Glutamine => 5-Phosphoribosylamine + PPi + L-Glutamate + H+ | cytosol | 2.4.2.14 | PSPTO_3811 | -
5'-Phosphoribosylformylglycinamide:L-glutamine amido-ligase (ADP-forming) | N-Formyl-GAR + H2O + ATP + L-Glutamine => 5'-Phosphoribosylformylglycinamidine + ADP + Phosphate + L-Glutamate + H+ | cytosol | 6.3.5.3 | PSPTO_1459 | -
Imidazole-glycerol-3-phosphate synthase | phosphoribulosylformimino-AICAR-phosphate + L-Glutamine => D-erythro-imidazol-glycerol-phosphate + AICAR + L-Glutamate + 2 H+ | cytosol | 2.4.2.-, 4.1.3.-, 4.3.2.10 | PSPTO_5335 | -
adenosylcobyric acid synthase (glutamine-hydrolysing) | Adenosyl cobyrinate diamide + 4 H2O + 4 ATP + 4 L-Glutamine => Adenosylcobyric acid + 4 ADP + 4 Phosphate + 4 L-Glutamate + 4 H+ | cytosol | 6.3.5.10 | PSPTO_1713 | -
L-glutamate 5-semialdehyde dehydratase (spontaneous) | L-Glutamate5-semialdehyde <=> H2O + H+ + 1-Pyrroline-5-carboxylate | cytosol | - | PSPTO_4829 | -
L-Proline:NAD+ 5-oxidoreductase | L-Proline + NAD <=> NADH + 2 H+ + 1-Pyrroline-5-carboxylate | cytosol | 1.5.1.2 | PSPTO_5047 | -
L-Proline:NADP+ 5-oxidoreductase | NADP + L-Proline <=> NADPH + 2 H+ + 1-Pyrroline-5-carboxylate | cytosol | 1.5.1.2 | PSPTO_5047 | -
acetyl-CoA:glyoxylate C-acetyltransferase (thioester-hydrolysing, carboxymethyl-forming) | H2O + Acetyl-CoA + Glyoxalate <=> CoA + H+ + L-Malate | cytosol | 2.3.3.9, 4.1.3.2 | PSPTO_0480 or PSPTO_3559 | -
(S)-malate:NAD+ oxidoreductase (decarboxylating) | L-Malate + NAD => CO2 + NADH + Pyruvate | cytosol | 1.1.1.38, 1.1.1.39 | PSPTO_3924 | -
(S)-Malate:NADP+ oxidoreductase(oxaloacetate-decarboxylating) | NADP + L-Malate => NADPH + CO2 + Pyruvate | cytosol | 1.1.1.40 | PSPTO_5134 | -
Maltose permease MAL31 | L-Malate [extracellular space] + H+ [extracellular space] <=> H+ [cytosol] + L-Malate [cytosol] | several | 2.A.56.-.- | PSPTO_4063 or PSPTO_1682 | -
Malate dehydrogenase (menaquinone 8 as acceptor) | Menaquinone 8 + L-Malate => Menaquinol 8 + Oxaloacetate | cytosol | 1.1.99.16 | PSPTO_1136 | -
FAD-dependent malate dehydrogenase | Ubiquinone-8 + L-Malate => Ubiquinol-8 + Oxaloacetate | cytosol | 1.1.5.4, 1.1.99.16 | PSPTO_1136 | -
L-serine ammonia-lyase | L-Serine => NH3 + Pyruvate | cytosol | 4.2.1.13, 4.3.1.17, 4.3.1.19 | PSPTO_1886 and PSPTO_1886 | -
L-Aspartic acid:oxygen oxidoreductase (deaminating) | H2O + O2 + L-Aspartate => H2O2 + NH3 + Oxaloacetate | cytosol | 1.4.3.16, 1.4.3.2 | PSPTO_4225 | -
ATP:L-aspartate 4-phosphotransferase | ATP + L-Aspartate <=> 4-Phospho-L-aspartate + ADP | cytosol | 2.7.2.4 | PSPTO_1843 | -
L-aspartate:oxygen oxidoreductase | O2 + L-Aspartate => Iminoaspartate + H2O2 + H+ | cytosol | 1.4.3.16 | PSPTO_4225 | -
Acetyl-CoA:L-aspartate N-acetyltransferase | Acetyl-CoA + L-Aspartate => N-Acetyl-L-aspartate + CoA + H+ | cytosol | 2.3.1.17 | PSPTO_0592 and PSPTO_0568 | -
Sarcosine:oxygen oxidoreductase (demethylating) | Sarcosine + H2O + O2 => Formaldehyde + H2O2 + Glycine | cytosol | 1.5.3.1 | (PSPTO_0460 and PSPTO_0458) or (PSPTO_2452 and PSPTO_2450) | -
Glycodeoxycholate amidohydrolase | Glycodeoxycholate + H2O <=> Deoxycholate + Glycine | cytosol | 3.5.1.24 | PSPTO_0338 or PSPTO_5528 or PSPTO_4945 | -
Glycocholate amidohydrolase | Glycocholate + H2O <=> Cholate + Glycine | cytosol | 3.5.1.24 | PSPTO_0338 or PSPTO_5528 or PSPTO_4945 | -
D-Mannitol:NAD+ 2-oxidoreductase | D-Mannitol + NAD <=> D-Fructose + NADH + H+ | cytosol | 1.1.1.11, 1.1.1.124, 1.1.1.138 | PSPTO_2703 | -
chorismate pyruvate-lyase (amino-accepting; anthranilate-forming) | Chorismate + NH3 => Anthranilate + H2O + Pyruvate + H+ | cytosol | 4.1.3.27 | (PSPTO_0592 and PSPTO_0568) or PSPTO_2287 | -
L-Histidinol:NAD+ oxidoreductase | L-Histidinol + H2O + 2 NAD <=> L-Histidine + 2 NADH + 3 H+ | cytosol | 1.1.1.23 | PSPTO_4438 | -
L-histidine carboxy-lyase (histamine-forming) | H+ + L-Histidine <=> Histamine + CO2 | cytosol | 4.1.1.22, 4.1.1.28 | unknown gene | -
L-histidine ammonia-lyase (urocanate-forming) | L-Histidine => Urocanate + NH3 | cytosol | 4.3.1.3 | PSPTO_5274 | -
Adenosine ribohydrolase | Adenosine + H2O <=> D-Ribose + Adenine | cytosol | 3.2.2.1, 3.2.2.7, 3.2.2.8 | PSPTO_2373 | -
Cystathionine L-homocysteine-lyase (deaminating) | Cystathionine + H2O => Homocysteine + NH3 + Pyruvate | cytosol | 4.4.1.8 | PSPTO_4265 or PSPTO_0701 | -
chorismate pyruvate-lyase (4-hydroxybenzoate-forming) | Chorismate => 4-Hydroxybenzoate + Pyruvate | cytosol | 4.1.3.40 | PSPTO_5475 | -
2-Phospho-D-glycerate 2,3-phosphomutase | 2-Phospho-D-glycerate <=> 3-Phosphoglycerate | cytosol | 5.4.2.1, 5.4.2.11, 5.4.2.12 | PSPTO_5327 | -
ATP:3-phospho-D-glycerate 1-phosphotransferase | 3-Phosphoglycerate + ATP <=> 1,3-Bisphospho-D-glycerate + ADP | cytosol | 2.7.2.3 | PSPTO_0387 | -
D-galacturonate:NAD+ 1-oxidoreductase | D-Galacturonate + H2O + NAD => D-Mucic acid + NADH + 2 H+ | cytosol | 1.1.1.203 | PSPTO_1053 | -
galactarate hydro-lyase (5-dehydro-4-deoxy-D-glucarate-forming) | D-Mucic acid => 5-Dehydro-4-deoxy-D-glucarate + H2O | cytosol | 4.2.1.42 | PSPTO_4547 | -
4-imidazolone-5-propanoate amidohydrolase | 4-Imidazolone-5-propanoate + H2O + H+ => N-Formimino-L-glutamate | cytosol | 3.5.2.7 | PSPTO_5277 | -
4-aminobutanal:NAD+ 1-oxidoreductase | 4-Aminobutanal + H2O + NAD => NADH + 2 H+ + GABA | cytosol | 1.2.1.-, 1.2.1.19, 1.2.1.3 | PSPTO_0092 | -
Proline-specific permease | H+ [extracellular space] + GABA [extracellular space] <=> H+ [cytosol] + GABA [cytosol] | several | - | PSPTO_5356 | -
S-Adenosyl-L-methionine:uroporphyrin-III C-methyltransferase | Siroheme + 2 H+ => Sirohydrochlorin + Fe2+ | cytosol | 4.99.1.4 | PSPTO_3344 | -
protoheme ferro-lyase (protoporphyrin-forming) | Protoporphyrin + Fe2+ <=> Heme + 2 H+ | cytosol | 4.99.1.1 | PSPTO_1128 | -
Isochorismate pyruvate-hydrolase | Isochorismate + H2O => 2,3-Dihydroxy-2,3-dihydrobenzoate + Pyruvate | cytosol | 3.3.2.1 | PSPTO_1354 or PSPTO_1356 or PSPTO_1859 or PSPTO_2039 or PSPTO_2981 | -
1-(5-Phosphoribosyl)-5-amino-4-carboxyimidazole:L-aspartate ligase (ADP-forming) | 5'-Phosphoribosyl-4-carboxy-5-aminoimidazole + ATP + L-Aspartate => SAICAR + ADP + Phosphate + H+ | cytosol | 6.3.2.6 | PSPTO_3950 | -
Uroporphyrinogen I carboxy-lyase | UroporphyrinogenI + 4 H+ <=> CoproporphyrinogenI + 4 CO2 | cytosol | 4.1.1.37 | PSPTO_5118 | -
ATP phosphohydrolase (polar-amino-acid-importing) | L-Glutamine [extracellular space] + H2O [cytosol] + ATP [cytosol] => ADP [cytosol] + Phosphate [cytosol] + L-Glutamine [cytosol] + H+ [cytosol] | several | 3.6.3.21, 7.4.2.1 | PSPTO_3009 | -
ATP phosphohydrolase (polar-amino-acid-importing) | L-Histidine [extracellular space] + H2O [cytosol] + ATP [cytosol] => ADP [cytosol] + Phosphate [cytosol] + H+ [cytosol] + L-Histidine [cytosol] | several | 3.6.3.21 | PSPTO_5358 and PSPTO_5359 and PSPTO_5360 and PSPTO_5357 | -
Na+/Proline-L symporter | L-Proline [extracellular space] + Na+ [extracellular space] <=> Na+ [cytosol] + L-Proline [cytosol] | several | - | PSPTO_5016 | -
iron (III) dicitrate transport via ABC system | 2 Citrate [extracellular space] + fe3 [extracellular space] + H2O [cytosol] + ATP [cytosol] => fe3 [cytosol] + ADP [cytosol] + Phosphate [cytosol] + H+ [cytosol] + 2 Citrate [cytosol] | several | - | PSPTO_1207 | -
D-glucuronate transport via proton symport, reversible | Glucuronate [extracellular space] + H+ [extracellular space] <=> Glucuronate [cytosol] + H+ [cytosol] | several | 2.A.1.14.- | PSPTO_2345 | -
Glycerophosphodiester phosphodiesterase (Glycerophosphoglycerol) | Glycerophosphoglycerol + H2O => H+ + Glycerol-3-phosphate + Glycerol | cytosol | 3.1.4.46 | PSPTO_3461 | -
ATP:glycerol 3-phosphotransferase | Glycerol + ATP <=> Glycerol-3-phosphate + ADP + H+ | cytosol | 2.7.1.30 | PSPTO_4168 | -
Glycerol:NAD+ oxidoreductase | NAD + Glycerol <=> D-Glyceraldehyde + NADH + H+ | cytosol | 1.1.1.-, 1.1.1.1, 1.1.1.21 | PSPTO_1558 | -
glycerol transport in/out via diffusion reversible | Glycerol [cytosol] <=> Glycerol [extracellular space] | several | - | PSPTO_4167 | -
O-Succinylbenzoate:CoA ligase (AMP-forming) | Succinylbenzoate + H+ + CoA + ATP => Succinylbenzoyl-CoA + PPi + AMP | cytosol | 6.2.1.26 | PSPTO_4097 or PSPTO_4098 | -
catalase | 2 H2O2 => 2 H2O + O2 | cytosol | 1.11.1.6 | PSPTO_3582 | - Closed in the default model.
superoxide dismutase | 2 O2- => O2 + H2O2 | cytosol | 1.15.1.1 | PSPTO_4363 or PSPTO_4459 | -
N-acetylmuramoyl-L-alanine amidase | N-Acetylmuramoyl-Ala + H2O <=> N-Acetyl-D-muramoate + L-Alanine | cytosol | 3.5.1.28 | PSPTO_4945 | -
alanine racemase | L-Alanine <=> D-Alanine | cytosol | 5.1.1.1 | PSPTO_0103 | -
D-AlanineD-Alanine ligase (ADP-forming) | ATP + 2 D-Alanine => Ala-Ala + ADP + Phosphate + H+ | cytosol | 6.3.2.4 | PSPTO_4406 | -
UDP-N-acetylmuramate:L-alanine ligase (ADP-forming) | UDP-MurNAc + ATP + L-Alanine => UDP-N-acetylmuramoyl-L-alanine + ADP + Phosphate + H+ | cytosol | 6.3.2.8 | PSPTO_4407 | -
6-Carboxyhexanoyl-CoA:L-alanine C-carboxyhexanoyltransferase (decarboxylating) | Pimeloyl-CoA + L-Alanine + H+ => 8-Amino-7-oxononanoate + CoA + CO2 | cytosol | 2.3.1.47 | PSPTO_0495 | -
INSt2r | Inosine [extracellular space] + H+ [extracellular space] <=> H+ [cytosol] + Inosine [cytosol] | several | - | unknown gene | -
ATP:inosine 5'-phosphotransferase | Inosine + ATP <=> ADP + H+ + IMP | cytosol | 2.7.1.73 | PSPTO_2022 and PSPTO_1131 | -
IMP:L-aspartate ligase (GDP-forming) | GTP + IMP + L-Aspartate => GDP + Adenylosuccinate + Phosphate + 2 H+ | cytosol | 6.3.4.4 | PSPTO_4937 | -
b-ketoacyl synthetase (n-C16:1) | 7 Malonyl-CoA + 13 NADPH + Acetyl-CoA + 19 H+ <=> hexadecenoate + 6 H2O + 13 NADP + 8 CoA + 7 CO2 | cytosol | - | PSPTO_3503 and PSPTO_5530 | -
(R,R)-tartrate hydro-lyase (oxaloacetate-forming) | Tartrate => H2O + Oxaloacetate | cytosol | 4.2.1.32 | PSPTO_2662 | -
(S)-2-Hydroxy-2-(4-hydroxyphenyl)acetate:oxygen 1-oxidoreductase | (S)-4-Hydroxymandelate + O2 + H+ <=> p-Hydroxybenzaldehyde + CO2 + H2O2 | cytosol | 1.1.3.19 | PSPTO_2424 or PSPTO_2434 or PSPTO_3287 or PSPTO_3460 or PSPTO_3920 | -
UDP-3-O-[(3R)-3-hydroxymyristoyl]-N-acetylglucosamine amidohydrolase | UDP-3-O-(beta-hydroxymyristoyl)-N-acetylglucosamine + H2O <=> UDP-3-O-(beta-hydroxymyristoyl)-D-glucosamine + Acetate | cytosol | 3.5.1.108 | PSPTO_4402 | -
UDP-2,3-bis[(3R)-3-hydroxymyristoyl]-alpha-D-glucosamine 2,3-bis[(3R)-3-hydroxymyristoyl]-beta-D-glucosaminyl 1-phosphate phosphohydrolase | UDP-2,3-bis(3-hydroxytetradecanoyl)glucosamine + H2O => Lipid X + 2 H+ + UMP | cytosol | 3.6.1.54 | PSPTO_3745 | -
Uridine 5'-monophosphate phosphohydrolase | UMP + H2O => Uridine + Phosphate | cytosol | 3.1.3.5 | PSPTO_3043 or PSPTO_2277 | -
UDP-2,3-bis(3-hydroxytetradecanoyl)glucosamine:2,3-bis-(3-hydroxytetradecanoyl)-alpha-D-glucosaminyl-1-phosphate 2,3-bis(3-hydroxytetradecanoyl)-glucosaminyltransferase | UDP-2,3-bis(3-hydroxytetradecanoyl)glucosamine + Lipid X <=> Lipid A disaccharide + UDP | cytosol | 2.4.1.182 | PSPTO_1547 | -
ATP:2,3,2',3'-tetrakis(3-hydroxytetradecanoyl)-D-glucosaminyl-beta-D-1,6-glucosaminyl-alpha-phosphate 4-O'-phosphotransferase | ATP + Lipid A disaccharide <=> Lipid IV(A) + ADP + H+ | cytosol | 2.7.1.130 | PSPTO_1547 | -
CMP-3-deoxy-D-manno-oct-2-ulosonate:lipid IVA 3-deoxy-D-manno-oct-2-ulosonate transferase | CMP-KDO + Lipid IV(A) <=> KDO-lipid IV(A) + CMP + H+ | cytosol | 2.4.99.12 | PSPTO_4978 | -
CMP-3-deoxy-D-manno-oct-2-ulosonate:(KDO)-lipid IVA 3-deoxy-D-manno-oct-2-ulosonate transferase | CMP-KDO + KDO-lipid IV(A) <=> kdo2-lipid iva + CMP + H+ | cytosol | 2.4.99.13 | PSPTO_4978 | -
Endotoxin Synthesis (myristoyl transferase) | Lauroyl-KDO2-lipid IV(A) + Myristoyl-ACP => kdo2-lipid a + ACP | cytosol | 2.3.1.- | PSPTO_3871 | -
rxn03005 | 2 H+ + Tetrahydrofolate + N-Formyl-GAR <=> 5-10-Methenyltetrahydrofolate + H2O + GAR | cytosol | 2.1.2.2 | PSPTO_1468 or PSPTO_1699 | -
5,10-Methenyltetrahydrofolate 5-hydrolase(decyclizing) | H2O + 5-10-Methenyltetrahydrofolate <=> H+ + 10-Formyltetrahydrofolate | cytosol | 3.5.4.9 | PSPTO_2453 | -
10-formyltetrahydrofolate:NADP+ oxidoreductase | H2O + NADP + 10-Formyltetrahydrofolate <=> NADPH + CO2 + H+ + Tetrahydrofolate | cytosol | 1.5.1.6 | PSPTO_1468 or PSPTO_1699 or PSPTO_4866 or PSPTO_0178 | -
5-formyltetrahydrofolate cyclo-ligase | 2 H2O + ATP + 10-Formyltetrahydrofolate <=> O2 + ADP + Phosphate + H+ + 5-Methyltetrahydrofolate | cytosol | - | PSPTO_2453 and PSPTO_3733 and PSPTO_5069 | -